AGORA2 Escherichia coli DEC5A: Starch and sucrose metabolism
Organism: Escherichia coli DEC5A
27 reactions and 30 genes.

reaction | equation | compartment | EC | gene rule | PMID
BGLA: 1,4-beta-D-Glucan glucohydrolase | cellobiose + Water => 2 D-glucose | cytosol | 3.2.1.21 | WP_000871482.1 | -
MADGBG: beta-glucosidase (methyl-alpha-D-glucoside) | Water + alpha-Methyl-D-glucoside <=> D-glucose + methanol | cytosol | 3.2.1.21 | WP_000871482.1 | -
MBDGBG: beta-glucosidase | Water + beta-Methylglucoside <=> D-glucose + methanol | cytosol | 3.2.1.21 | WP_000871482.1 | -
MLTP4: Maltose phosphorylase | Maltose + hydrogenphosphate <=> beta D-Glucose 1-phosphate + D-glucose | cytosol | 2.4.1.8 | ECDEC5A_RS16990 and ECDEC5A_RS16990 | -
TREGLUDR2: alpha,alpha-Trehalose:orthophosphate beta-D-glucosyltransferase | hydrogenphosphate + Trehalose <=> beta D-Glucose 1-phosphate + D-glucose | cytosol | 2.4.1.64 | ECDEC5A_RS16990 and ECDEC5A_RS16990 | -
S1FBFRCTSLT: Sucrose:sucrose 1F-beta-D-fructosyltransferase | 2 Sucrose <=> 1F-beta-D-Fructosylsucrose + D-glucose | cytosol | - | ECDEC5A_RS19210 or WP_001359716.1 | -
CELLBK: beta-glucoside kinase, cellobiose kinase | ATP + cellobiose => 6-Phospho-beta-D-glucosyl-(1,4)-D-glucose + ADP + proton | cytosol | - | WP_001116570.1 or ECDEC5A_RS18260 | -
GLCS1: glycogen synthase (ADPGlc) | ADP alpha-D-glucoside(2-) => ADP + Glycogen + proton | cytosol | 2.4.1.21 | ECDEC5A_RS05650 | -
GLCP: glycogen phosphorylase | Glycogen + hydrogenphosphate => D-Glucose 1-phosphate | cytosol | - | ECDEC5A_RS05725 or (WP_000993449.1 or WP_000081903.1 or ECDEC5A_RS05655) | -
G16BPSi: 3 phospho D glyceroyl phosphate alpha D glucose 1 phosphate 6 phosphotransferase | 3-Phospho-D-glyceroyl phosphate + D-Glucose 1-phosphate => 3-Phospho-D-glycerate + Alpha-D-Glucose 1,6-bisphosphate | cytosol | - | ECDEC5A_RS03225 | -
G1PPTi: D Glucose 1 phosphate D glucose 1 phosphate 6 phosphotransferase irreversible | 2 D-Glucose 1-phosphate + proton => Alpha-D-Glucose 1,6-bisphosphate + D-glucose | cytosol | - | WP_001301733.1 | -
MLTP1: Maltodextrin phosphorylase (maltopentaose) | maltopentaose + hydrogenphosphate <=> D-Glucose 1-phosphate + Maltotetraose | cytosol | 2.4.1.1 | ECDEC5A_RS05725 | -
MLTP2: Maltodextrin phosphorylase (maltohexaose) | Maltohexaose + hydrogenphosphate <=> D-Glucose 1-phosphate + maltopentaose | cytosol | 2.4.1.1 | ECDEC5A_RS05725 | -
MLTP3: Maltodextrin phosphorylase (maltoheptaose) | maltoheptaose + hydrogenphosphate <=> D-Glucose 1-phosphate + Maltohexaose | cytosol | 2.4.1.1 | ECDEC5A_RS05725 | -
AMALT4: Amylomaltase (maltohexaose) | Maltose + Maltohexaose => D-glucose + maltoheptaose | cytosol | 2.4.1.25 | ECDEC5A_RS05730 | -
AMALT3: Amylomaltase (maltopentaose) | Maltose + maltopentaose => D-glucose + Maltohexaose | cytosol | 2.4.1.25 | ECDEC5A_RS05730 | -
AMALT2: Amylomaltase (maltotetraose) | Maltose + Maltotetraose => D-glucose + maltopentaose | cytosol | 2.4.1.25 | ECDEC5A_RS05730 | -
MALT6PH: maltose-6-phosphate hydrolase | Water + Maltose 6-phosphate => D-Glucose 6-phosphate + D-glucose | cytosol | 3.2.1.122 | ECDEC5A_RS04350 | -
TRE6PS: alpha,alpha-trehalose-phosphate synthase (UDP-forming) | D-Glucose 6-phosphate + UDPglucose => proton + alpha,alpha-Trehalose 6-phosphate + UDP | cytosol | 2.4.1.15 | ECDEC5A_RS13820 | -
TRE6PH: trehalose-6-phosphate hydrolase | Water + alpha,alpha-Trehalose 6-phosphate => D-Glucose 6-phosphate + D-glucose | cytosol | 3.2.1.93 | ECDEC5A_RS01590 | -
TRE6PP: trehalose-phosphatase | Water + alpha,alpha-Trehalose 6-phosphate => hydrogenphosphate + Trehalose | cytosol | 3.1.3.12 | ECDEC5A_RS13815 | -
MTI: maltose trehalose isomerase | Trehalose <=> Maltose | cytosol | 5.4.99.16 | WP_000064228.1 or ECDEC5A_RS08525 | -
AMALT1: Amylomaltase (maltotriose) | Maltose + maltotriose => D-glucose + Maltotetraose | cytosol | 2.4.1.25 | ECDEC5A_RS05730 | -
MALT: Alpha-Glucosidase | Water + Maltose => 2 D-glucose | cytosol | 3.2.1.20 | (WP_000695514.1 or WP_000380861.1) or ECDEC5A_RS21955 | -
MALTATr: maltose O-acetyltransferase | Acetyl-CoA + Maltose <=> Acetyl-maltose + Coenzyme A | cytosol | 2.3.1.79 | ECDEC5A_RS21680 or WP_000102564.1 | -
TREH: Alpha, Alpha-Trehalase | Water + Trehalose => 2 D-glucose | cytosol | 3.2.1.28 | WP_000934216.1 or ECDEC5A_RS05040 or (WP_000945916.1 or ECDEC5A_RS15420) | -
UDPGP: UDPglucose Pyrophosphohydrolase | Water + UDPglucose => D-Glucose 1-phosphate + 2 proton + UMP | cytosol | 3.6.1.45, 3.6.1.8, 3.6.1.9 | ECDEC5A_RS21575 | -